One subsystem of 196620.5 (emmamglass/PATHGENN), a genome-scale metabolic model of Staphylococcus aureus subsp. aureus MW2: 9 reactions and 10 genes.
The model file names no subsystems; reactions are grouped by the subsystem or pathway that their identifiers have in BiGG, VMH, KEGG or MetaCyc, so a group may be only a fragment of its pathway.
Gene identifiers with a prefix, such as sam:MW0899, appear to be sequence matches in KEGG and can belong to other species.

reaction | equation | compartment | EC | gene rule | PMID
Udp-N-Acetylmuramoyl-L-Alanyl-D-Glutamate:L-Lysine Gamma-Ligase (Adp-Forming) | L-Lysine + UDP-N-acetylmuramoyl-L-alanyl-D-glutamate + ATP => UDP-N-acetylmuramoyl-L-alanyl-D-glutamyl-L-lysine + ADP + Phosphate + H+ | cytosol | 6.3.2.7 | sam:MW0899 | -
Udp-N-Acetylmuramoyl-L-Alanyl-D-Glutamyl-L-Lysine:Alanyl-D-Alanine Ligase (Adp-Forming) | ATP + Ala-Ala + UDP-N-acetylmuramoyl-L-alanyl-D-glutamyl-L-lysine <=> UDP-N-acetylmuramoyl-L-alanyl-D-glutamyl-L-lysyl-D-alanyl-D-alanine + ADP + Phosphate + H+ | cytosol | 6.3.2.10 | sam:MW2005 or halk:CUU95_12670 or hmo:HM1_1592 or slac:SKTS_14590 | -
Undecaprenyl-diphosphate phosphohydrolase | Bactoprenyl diphosphate + H2O => Undecaprenylphosphate + Phosphate + 2 H+ | cytosol | 3.6.1.27 | sam:MW1306 or sam:MW0645 or marr:BKP56_04520 | -
Udpmurac(Oyl-L-Ala-D-Gamma-Glu-L-Lys-D-Ala-D-Ala):Undecaprenyl-Phosphate Phospho-N-Acetylmuramoyl-Pentapeptide-Transferase | UDPMurAc(oyl-L-Ala-D-gamma-Glu-L-Lys-D-Ala-D-Ala) + Undecaprenylphosphate <=> MurAc(oyl-L-Ala-D-gamma-Glu-L-Lys-D-Ala-D-Ala)-diphospho- undecaprenol + UMP | cytosol | 2.7.8.13 | sam:MW1065 | -
Udp-N-Acetylmuramoyl-L-Alanyl-Gamma-D-Glutamyl-Meso-2,6-Diaminopimeloyl-D-Alanyl-D-Alanine:Undecaprenyl-Phosphate Phospho-N-Acetylmuramoyl-Pentapeptide-Transferase | Undecaprenylphosphate + UDP-N-acetylmuramoyl-L-alanyl-D-glutamyl-6-carboxy-L-lysyl-D-alanyl- D-alanine <=> Undecaprenyl-diphospho-N-acetylmuramoyl-L-alanyl-D-glutamyl-meso-2-6-diaminopimeloyl-D-alanyl-D-alanine + UMP | cytosol | 2.7.8.13 | sam:MW1065 | -
Udp-N-Acetyl-D-Glucosamine:Undecaprenyl-Diphospho-N-Acetylmuramoyl-L-Alanyl-Gamma-D-Glutamyl-Meso-2,6-Diaminopimeloyl-D-Alanyl-D-Alanine 4-Beta-N-Acetylglucosaminlytransferase | Undecaprenyl-diphospho-N-acetylmuramoyl-L-alanyl-D-glutamyl-meso-2-6-diaminopimeloyl-D-alanyl-D-alanine + UDP-N-acetylglucosamine <=> Undecaprenyl-diphospho-N-acetylmuramoyl--N-acetylglucosamine-L-ala-D-glu-meso-2-6-diaminopimeloyl-D-ala-D-ala + UDP | cytosol | 2.4.1.227 | sam:MW1307 | -
Udp-N-Acetyl-D-Glucosamine:N-Acetyl-Alpha-D-Muramyl(Oyl-L-Ala-Gamma-D-Glu-L-Lys-D-Ala-D-Ala)-Diphosphoundecaprenol 4-Beta-N-Acetylglucosaminlytransferase | UDP-N-acetylglucosamine + MurAc(oyl-L-Ala-D-gamma-Glu-L-Lys-D-Ala-D-Ala)-diphospho- undecaprenol <=> Undecaprenyl-diphospho-N-acetylmuramoyl-(N-acetylglucosamine)-L-alanyl-gamma-D-glutamyl-L-lysyl-D-alanyl-D-alanine + UDP | cytosol | 2.4.1.227 | sam:MW1307 | -
UDP-N-acetylmuramoyl-L-alanyl-D-glutamate:L-lysine ligase | ATP + L-Lysine + UDP-N-acetylmuramoyl-L-alanyl-D-glutamate => UDP-N-acetylmuramoyl-L-alanyl-gamma-D-glutamyl-L-lysine + ADP + Phosphate + H+ | cytosol | 6.3.2.7 | - | -
UDP-N-acetylmuramoyl-L-alanyl-D-glutamyl-L-lysine:alanyl-D-alanine | UDP-N-acetylmuramoyl-L-alanyl-gamma-D-glutamyl-L-lysine + ATP + Ala-Ala => UDPMurAc(oyl-L-Ala-D-gamma-Glu-L-Lys-D-Ala-D-Ala) + ADP + Phosphate + H+ | cytosol | 6.3.2.10 | - | -

Subsystem: Peptidoglycan biosynthesis